Generated from BioCyc Pathway/Genome Database (SystemsBioinformatics/pub-data): Cysteine and methionine metabolism
Organism: Lactiplantibacillus plantarum WCFS1
3 reactions and 5 genes.
The model file names no subsystems; reactions are grouped by the subsystem or pathway that their identifiers have in BiGG, VMH, KEGG or MetaCyc, so a group may be only a fragment of its pathway.

1. O-Succinyl-L-homoserine succinate-lyase (adding cysteine) (RXN-9384), EC 2.5.1.48
   O-succinyl-L-homoserine + hydrogen sulfide ⇌ H+ + L-homocysteine + succinate  (CCO-CYTOSOL)
   Genes: lp_2634

2. S-Adenosyl-L-methionine:L-homocysteine S-methyltransferase (HOMOCYSTEINE-S-METHYLTRANSFERASE-RXN), EC 2.1.1.10
   S-adenosyl-L-methionine + L-homocysteine → L-methionine + S-adenosyl-L-homocysteine + H+  (CCO-CYTOSOL)
   Genes: (lp_1298) or (lp_1375)

3. N-Formyl-L-methionine amidohydrolase (FORMYLMETHIONINE-DEFORMYLASE-RXN), EC 3.5.1.31
   H2O + N-formyl-L-methionine → L-methionine + formate  (CCO-CYTOSOL)
   Genes: (lp_2935) or (lp_2155)

Genes: lp_1298, lp_1375, lp_2634, lp_2935, lp_2155